KBase model GCF_000255135.1: D-Glutamine and D-glutamate metabolism
Organism: Marinitoga piezophila KA3
3 reactions and 3 genes.
The model file names no subsystems; reactions are grouped by the subsystem or pathway that their identifiers have in BiGG, VMH, KEGG or MetaCyc, so a group may be only a fragment of its pathway.

reaction | equation | compartment | EC | gene rule | PMID
rxn02286_c0: UDP-N-acetylmuramate:L-alanine ligase (ADP-forming) | ATP + L-Alanine + UDP-MurNAc -> ADP + Phosphate + H+ + UDP-N-acetylmuramoyl-L-alanine | cytosol | 6.3.2.8 | MARPI_RS05580 | -
rxn02008_c0: UDP-N-acetylmuramoyl-L-alanine:D-glutamate ligase(ADP-forming) | ATP + D-Glutamate + UDP-N-acetylmuramoyl-L-alanine -> ADP + Phosphate + H+ + UDP-N-acetylmuramoyl-L-alanyl-D-glutamate | cytosol | 6.3.2.9 | MARPI_RS05595 | -
rxn00193_c0: glutamate racemase | L-Glutamate <-> D-Glutamate | cytosol | 5.1.1.3 | MARPI_RS08925 | -